One subsystem of E. coli iJR904 (bioasp/meneco-pp), a genome-scale metabolic model of an organism or community that the file does not name: 5 reactions.
The model file names no subsystems; reactions are grouped by the subsystem or pathway that their identifiers have in BiGG, VMH, KEGG or MetaCyc, so a group may be only a fragment of its pathway.

- Dihydroneopterin -> Glycolaldehyde + 6-hydroxymethyl dihydropterin in the cytosol. DHNPA2, no gene assigned.
- Glycolaldehyde + H2O + Nicotinamide adenine dinucleotide -> 2 H+ + Glycolate C2H3O3 + Nicotinamide adenine dinucleotide - reduced in the cytosol. Glycolaldehyde dehydrogenase (EC 1.2.1.21), no gene assigned.
- Glycine + Nicotinamide adenine dinucleotide + 5,6,7,8-Tetrahydrofolate -> CO2 + 5,10-Methylenetetrahydrofolate + Ammonium + Nicotinamide adenine dinucleotide - reduced in the cytosol. Glycine Cleavage System (EC 1.4.4.2, 1.8.1.4, 2.1.2.10), no gene assigned.
- 5,10-Methylenetetrahydrofolate + Nicotinamide adenine dinucleotide phosphate <-> 5,10-Methenyltetrahydrofolate + Nicotinamide adenine dinucleotide phosphate - reduced in the cytosol. Methylenetetrahydrofolate dehydrogenase (NADP) (EC 1.5.1.5), no gene assigned.
- 2 H+ + 5,10-Methylenetetrahydrofolate + Nicotinamide adenine dinucleotide - reduced -> Nicotinamide adenine dinucleotide + 5-Methyltetrahydrofolate in the cytosol. 5,10-methylenetetrahydrofolate reductase (NADH) (EC 1.5.1.20), no gene assigned.

Subsystem: Folate Metabolism